Tryptophan metabolism in an organism or community that the file does not name
Subsystem of S58_minglc_871_04-11-2021 (andreas-wagner-uzh/community-assembly-2022), a genome-scale metabolic model of an organism or community that the file does not name. It holds 5 reactions.
The model file names no subsystems; reactions are grouped by the subsystem or pathway that their identifiers have in BiGG, VMH, KEGG or MetaCyc, so a group may be only a fragment of its pathway.

- O2 + 3-Hydroxyanthranilate => 2-Amino-3-carboxymuconate semialdehyde in the cytosol. 3-Hydroxyanthranilate:oxygen 3,4-oxidoreductase (decyclizing), no gene assigned.
- H2O + N-Formylkynurenine => for + L-Kynurenine in the cytosol. N-Formyl-L-kynurenine amidohydrolase, no gene assigned.
- H2O + L-Kynurenine => L-Alanine + anth in the cytosol. L-Kynurenine hydrolase, no gene assigned.
- 3 O2 + 4 o-Aminophenol => 6 H2O + 2 Isophenoxazine in the cytosol. 2-Aminophenol:oxygen oxidoreductase, no gene assigned.
- O2 + L-Tryptophan + Tetrahydrobiopterin => H2O + Dihydrobiopterin + 5-Hydroxy-L-tryptophan in the cytosol. L-Tryptophan,tetrahydrobiopterin:oxygen oxidoreductase, no gene assigned.